The Consensus Genome-Scale Metabolic Model of Yeast (laksherthanlife/model-frederick): One carbon pool by folate
Organism: Saccharomyces cerevisiae S288C
12 reactions and 10 genes.

reaction | equation | compartment | EC | gene rule | PMID
r_0084: 5-formethyltetrahydrofolate cyclo-ligase | 5-formyltetrahydrofolic acid + ATP => 5,10-methenyl-THF + ADP + phosphate | cytoplasm | 6.3.3.2 | FAU1 | -
r_0725: methenyltetrahydrofolate cyclohydrolase | 5,10-methenyl-THF + H2O <=> 10-formyl-THF + H+ | cytoplasm | 1.5.1.5, 3.5.4.9, 6.3.4.3 | ADE3 | -
r_0446: formate-tetrahydrofolate ligase | ATP + formate + THF <=> 10-formyl-THF + ADP + phosphate | cytoplasm | 1.5.1.5, 3.5.4.9, 6.3.4.3 | ADE3 | 10871621, 1916088, 8852837
r_0732: methylenetetrahydrofolate dehydrogenase (NADP) | 5,10-methenyl-THF + NADPH => 5,10-methylenetetrahydrofolate + NADP(+) | cytoplasm | 1.5.1.5, 3.5.4.9, 6.3.4.3 | ADE3 | -
r_0080: 5,10-methylenetetrahydrofolate reductase (NADPH) | 5,10-methylenetetrahydrofolate + H+ + NADPH => 5-methyltetrahydrofolate + NADP(+) | cytoplasm | 1.5.1.20 | (MET13 and MET12) or MET13 | 21623372
r_0731: methylenetetrahydrofolate dehydrogenase (NAD) | 5,10-methylenetetrahydrofolate + NAD => 5,10-methenyl-THF + NADH | cytoplasm | 1.5.1.15 | MTD1 | -
r_0447: formate-tetrahydrofolate ligase | ATP + formate + THF <=> 10-formyl-THF + ADP + phosphate | mitochondrion | 1.5.1.5, 3.5.4.9, 6.3.4.3 | MIS1 | 10871621, 1916088, 8852837
r_0724: methenyltetrahydrifikate cyclohydrolase | 5,10-methenyl-THF + H2O <=> 10-formyl-THF + H+ | mitochondrion | 1.5.1.5, 3.5.4.9, 6.3.4.3 | MIS1 | -
r_1624: 5-formyltetrahydrofolate:10-formyltetrahydrofolate isomerase | 5-formyltetrahydrofolic acid + ATP + H2O => 10-formyl-THF + ADP + H+ + phosphate | cytoplasm | - | FAU1 | -
r_0733: methylenetetrahydrofolate dehydrogenase (NADP) | 5,10-methenyl-THF + NADPH => 5,10-methylenetetrahydrofolate + NADP(+) | mitochondrion | 1.5.1.5, 3.5.4.9, 6.3.4.3 | MIS1 | 10871621, 1916088, 8852837
r_1030: tetrahydrofolate aminomethyltransferase | 5,10-methenyl-THF + H2O => 5-formyltetrahydrofolic acid + H+ | mitochondrion | 1.4.4.2, 1.8.1.4, 2.1.2.10 | GCV3 and GCV1 and LPD1 and GCV2 | -
r_1623: 5-formethyltetrahydrofolate cyclo-ligase | 5-formyltetrahydrofolic acid + ATP => 5,10-methenyl-THF + ADP + phosphate | mitochondrion | - | FAU1 | -

Genes: MET13, MET12, FAU1, ADE3, MIS1, MTD1, GCV3, GCV1, LPD1, GCV2